One subsystem of Lactobacillus sakei strain FAM18311 (Tjmoutinho/Lactobacillus), a genome-scale metabolic model of Latilactobacillus sakei: 9 reactions and 10 genes.
The model file names no subsystems; reactions are grouped by the subsystem or pathway that their identifiers have in BiGG, VMH, KEGG or MetaCyc, so a group may be only a fragment of its pathway.

1. sn-Glycero-3-phosphocholine glycerophosphohydrolase, EC 3.1.4.2, 3.1.4.46
   H2O + Glycerophosphocholine -> H+ + Glycerol-3-phosphate + Choline  (cytosol)
   Genes: 1599__SBML_DOT8SBML_DOT__peg_._238 or 1599__SBML_DOT8SBML_DOT__peg_._429 or 1599__SBML_DOT8SBML_DOT__peg_._587

2. sn-Glycerol-3-phosphate:NADP+ 2-oxidoreductase, EC 1.1.1.94
   NADP + Glycerol-3-phosphate <-> NADPH + H+ + Glycerone-phosphate  (cytosol)
   Genes: 1599__SBML_DOT8SBML_DOT__peg_._516 or 1599__SBML_DOT8SBML_DOT__peg_._516

3. sn-Glycerol-3-phosphate:NAD+ 2-oxidoreductase, EC 1.1.1.8, 1.1.1.94
   NAD + Glycerol-3-phosphate <-> NADH + H+ + Glycerone-phosphate  (cytosol)
   Genes: 1599__SBML_DOT8SBML_DOT__peg_._516 or 1599__SBML_DOT8SBML_DOT__peg_._516

4. sn-Glycerol-3-phosphate:(acceptor) 2-oxidoreductase, EC 1.1.5.3, 1.1.99.5
   FAD + H+ + Glycerol-3-phosphate <-> Glycerone-phosphate + FADH2  (cytosol)
   Genes: 1599__SBML_DOT8SBML_DOT__peg_._641

5. sn-Glycero-3-phosphoethanolamine glycerophosphohydrolase, EC 3.1.4.2, 3.1.4.46
   H2O + Glycerophosphoethanolamine <-> H+ + Glycerol-3-phosphate + Aminoethanol  (cytosol)
   Genes: 1599__SBML_DOT8SBML_DOT__peg_._238 or 1599__SBML_DOT8SBML_DOT__peg_._429 or 1599__SBML_DOT8SBML_DOT__peg_._587

6. CTP:sn-glycerol-3-phosphate cytidylyltransferase, EC 2.7.7.39
   CTP + Glycerol-3-phosphate <-> PPi + CDPglycerol  (cytosol)
   Genes: 1599__SBML_DOT8SBML_DOT__peg_._1657

7. ethanolamine ammonia-lyase (acetaldehyde-forming), EC 4.3.1.7
   Aminoethanol <-> NH3 + Acetaldehyde  (cytosol)
   Genes: 1599__SBML_DOT8SBML_DOT__peg_._1632 or 1599__SBML_DOT8SBML_DOT__peg_._645

8. ATP:choline phosphotransferase, EC 2.7.1.32
   ATP + Choline <-> ADP + H+ + Phosphocholine  (cytosol)
   Genes: 1599__SBML_DOT8SBML_DOT__peg_._899

9. CTP:ethanolamine-phosphate cytidylyltransferase, EC 2.7.7.14
   CTP + Phosphoethanolamine <-> PPi + CDPethanolamine  (cytosol)
   Genes: 1599__SBML_DOT8SBML_DOT__peg_._1460

Genes: 1599__SBML_DOT8SBML_DOT__peg_._1632, 1599__SBML_DOT8SBML_DOT__peg_._645, 1599__SBML_DOT8SBML_DOT__peg_._516, 1599__SBML_DOT8SBML_DOT__peg_._238, 1599__SBML_DOT8SBML_DOT__peg_._429, 1599__SBML_DOT8SBML_DOT__peg_._587, 1599__SBML_DOT8SBML_DOT__peg_._1460, 1599__SBML_DOT8SBML_DOT__peg_._899, 1599__SBML_DOT8SBML_DOT__peg_._641, 1599__SBML_DOT8SBML_DOT__peg_._1657

Subsystem: Glycerophospholipid metabolism